# Fatty acid metabolism - Ruminiclostridium cellulolyticum
KEGG pathway cce01212
Organism: Ruminiclostridium cellulolyticum (Prokaryotes > Bacteria > Clostridia > Ruminiclostridium)
Genes are placed on KEGG's reference pathway by orthology. The organism may not use every step.
Class: Pathway map

Fatty acid biosynthesis, elongation (module M00083, complete in this genome):
1) Acetyl-[acyl-carrier protein] + Malonyl-[acyl-carrier protein] => Acetoacetyl-[acp]. Acetyl-[acyl-carrier protein] + Malonyl-[acyl-carrier protein] <=> Acetoacetyl-[acp] + CO2 + Acyl-carrier protein (R04355, EC 2.3.1.179). Catalysed by 3-oxoacyl-[acyl-carrier-protein] synthase II: Ccel_0686, Ccel_0866, Ccel_0867, Ccel_0868.
2) Acetoacetyl-[acp] => (3R)-3-Hydroxybutanoyl-[acyl-carrier protein]. (3R)-3-Hydroxybutanoyl-[acyl-carrier protein] + NADP+ <=> Acetoacetyl-[acp] + NADPH + H+ (R04533, EC 1.1.1.100). Catalysed by 3-oxoacyl-[acyl-carrier protein] reductase: Ccel_0684, Ccel_0872, Ccel_0911, Ccel_2089.
3) (3R)-3-Hydroxybutanoyl-[acyl-carrier protein] => But-2-enoyl-[acyl-carrier protein]. (3R)-3-Hydroxybutanoyl-[acyl-carrier protein] <=> But-2-enoyl-[acyl-carrier protein] + H2O (R04428, EC 4.2.1.59). Catalysed by 3-hydroxyacyl-[acyl-carrier-protein] dehydratase: Ccel_3097.
4) But-2-enoyl-[acyl-carrier protein] => Butyryl-[acp]. Butyryl-[acp] + NAD+ <=> But-2-enoyl-[acyl-carrier protein] + NADH + H+ (R04429, EC 1.3.1.9). Catalysed by enoyl-[acyl-carrier protein] reductase / trans-2-enoyl-CoA reductase (NAD+): Ccel_2273.
5) Butyryl-[acp] + Malonyl-[acyl-carrier protein] => 3-Oxohexanoyl-[acp]. Butyryl-[acp] + Malonyl-[acyl-carrier protein] <=> 3-Oxohexanoyl-[acp] + CO2 + Acyl-carrier protein (R04952, EC 2.3.1.179). Catalysed by 3-oxoacyl-[acyl-carrier-protein] synthase II: Ccel_0686, Ccel_0866, Ccel_0867, Ccel_0868.
6) 3-Oxohexanoyl-[acp] => (3R)-3-Hydroxyhexanoyl-[acyl-carrier protein]. (3R)-3-Hydroxyhexanoyl-[acyl-carrier protein] + NADP+ <=> 3-Oxohexanoyl-[acp] + NADPH + H+ (R04953, EC 1.1.1.100). Catalysed by 3-oxoacyl-[acyl-carrier protein] reductase: Ccel_0684, Ccel_0872, Ccel_0911, Ccel_2089.
7) (3R)-3-Hydroxyhexanoyl-[acyl-carrier protein] => trans-Hex-2-enoyl-[acp]. (3R)-3-Hydroxyhexanoyl-[acyl-carrier protein] <=> trans-Hex-2-enoyl-[acp] + H2O (R04954, EC 4.2.1.59). Catalysed by 3-hydroxyacyl-[acyl-carrier-protein] dehydratase: Ccel_3097.
8) trans-Hex-2-enoyl-[acp] => Hexanoyl-[acp]. Hexanoyl-[acp] + NAD+ <=> trans-Hex-2-enoyl-[acp] + NADH + H+ (R04955, EC 1.3.1.9). Catalysed by enoyl-[acyl-carrier protein] reductase / trans-2-enoyl-CoA reductase (NAD+): Ccel_2273.
9) Hexanoyl-[acp] + Malonyl-[acyl-carrier protein] => 3-Oxooctanoyl-[acp]. Hexanoyl-[acp] + Malonyl-[acyl-carrier protein] <=> 3-Oxooctanoyl-[acp] + CO2 + Acyl-carrier protein (R04957, EC 2.3.1.179). Catalysed by 3-oxoacyl-[acyl-carrier-protein] synthase II: Ccel_0686, Ccel_0866, Ccel_0867, Ccel_0868.
10) 3-Oxooctanoyl-[acp] => (3R)-3-Hydroxyoctanoyl-[acyl-carrier protein]. (3R)-3-Hydroxyoctanoyl-[acyl-carrier protein] + NADP+ <=> 3-Oxooctanoyl-[acp] + NADPH + H+ (R04536, EC 1.1.1.100). Catalysed by 3-oxoacyl-[acyl-carrier protein] reductase: Ccel_0684, Ccel_0872, Ccel_0911, Ccel_2089.
11) (3R)-3-Hydroxyoctanoyl-[acyl-carrier protein] => trans-Oct-2-enoyl-[acp]. (3R)-3-Hydroxyoctanoyl-[acyl-carrier protein] <=> trans-Oct-2-enoyl-[acp] + H2O (R04537, EC 4.2.1.59). Catalysed by 3-hydroxyacyl-[acyl-carrier-protein] dehydratase: Ccel_3097.
12) trans-Oct-2-enoyl-[acp] => Octanoyl-[acp]. Octanoyl-[acp] + NAD+ <=> trans-Oct-2-enoyl-[acp] + NADH + H+ (R04958, EC 1.3.1.9). Catalysed by enoyl-[acyl-carrier protein] reductase / trans-2-enoyl-CoA reductase (NAD+): Ccel_2273.
13) Octanoyl-[acp] + Malonyl-[acyl-carrier protein] => 3-Oxodecanoyl-[acp]. Octanoyl-[acp] + Malonyl-[acyl-carrier protein] <=> 3-Oxodecanoyl-[acp] + CO2 + Acyl-carrier protein (R04960, EC 2.3.1.179). Catalysed by 3-oxoacyl-[acyl-carrier-protein] synthase II: Ccel_0686, Ccel_0866, Ccel_0867, Ccel_0868.
14) 3-Oxodecanoyl-[acp] => (3R)-3-Hydroxydecanoyl-[acyl-carrier protein]. (3R)-3-Hydroxydecanoyl-[acyl-carrier protein] + NADP+ <=> 3-Oxodecanoyl-[acp] + NADPH (R04534, EC 1.1.1.100). Catalysed by 3-oxoacyl-[acyl-carrier protein] reductase: Ccel_0684, Ccel_0872, Ccel_0911, Ccel_2089.
15) (3R)-3-Hydroxydecanoyl-[acyl-carrier protein] => trans-Dec-2-enoyl-[acp]. (3R)-3-Hydroxydecanoyl-[acyl-carrier protein] <=> trans-Dec-2-enoyl-[acp] + H2O (R04535, EC 4.2.1.59). Catalysed by 3-hydroxyacyl-[acyl-carrier-protein] dehydratase: Ccel_3097.
16) trans-Dec-2-enoyl-[acp] => Decanoyl-[acp]. Decanoyl-[acp] + NAD+ <=> trans-Dec-2-enoyl-[acp] + NADH + H+ (R04961, EC 1.3.1.9). Catalysed by enoyl-[acyl-carrier protein] reductase / trans-2-enoyl-CoA reductase (NAD+): Ccel_2273.
17) Decanoyl-[acp] + Malonyl-[acyl-carrier protein] => 3-Oxododecanoyl-[acp]. Decanoyl-[acp] + Malonyl-[acyl-carrier protein] <=> 3-Oxododecanoyl-[acp] + CO2 + Acyl-carrier protein (R04963, EC 2.3.1.179). Catalysed by 3-oxoacyl-[acyl-carrier-protein] synthase II: Ccel_0686, Ccel_0866, Ccel_0867, Ccel_0868.
18) 3-Oxododecanoyl-[acp] => (3R)-3-Hydroxydodecanoyl-[acyl-carrier protein]. (3R)-3-Hydroxydodecanoyl-[acyl-carrier protein] + NADP+ <=> 3-Oxododecanoyl-[acp] + NADPH + H+ (R04964, EC 1.1.1.100). Catalysed by 3-oxoacyl-[acyl-carrier protein] reductase: Ccel_0684, Ccel_0872, Ccel_0911, Ccel_2089.
19) (3R)-3-Hydroxydodecanoyl-[acyl-carrier protein] => trans-Dodec-2-enoyl-[acp]. (3R)-3-Hydroxydodecanoyl-[acyl-carrier protein] <=> trans-Dodec-2-enoyl-[acp] + H2O (R04965, EC 4.2.1.59). Catalysed by 3-hydroxyacyl-[acyl-carrier-protein] dehydratase: Ccel_3097.
20) trans-Dodec-2-enoyl-[acp] => Dodecanoyl-[acyl-carrier protein]. Dodecanoyl-[acyl-carrier protein] + NAD+ <=> trans-Dodec-2-enoyl-[acp] + NADH + H+ (R04724, EC 1.3.1.9). Catalysed by enoyl-[acyl-carrier protein] reductase / trans-2-enoyl-CoA reductase (NAD+): Ccel_2273.
21) Dodecanoyl-[acyl-carrier protein] + Malonyl-[acyl-carrier protein] => 3-Oxotetradecanoyl-[acp]. Dodecanoyl-[acyl-carrier protein] + Malonyl-[acyl-carrier protein] <=> 3-Oxotetradecanoyl-[acp] + CO2 + Acyl-carrier protein (R04726, EC 2.3.1.179). Catalysed by 3-oxoacyl-[acyl-carrier-protein] synthase II: Ccel_0686, Ccel_0866, Ccel_0867, Ccel_0868.
22) 3-Oxotetradecanoyl-[acp] => (3R)-3-Hydroxytetradecanoyl-[acyl-carrier protein]. (3R)-3-Hydroxytetradecanoyl-[acyl-carrier protein] + NADP+ <=> 3-Oxotetradecanoyl-[acp] + NADPH + H+ (R04566, EC 1.1.1.100). Catalysed by 3-oxoacyl-[acyl-carrier protein] reductase: Ccel_0684, Ccel_0872, Ccel_0911, Ccel_2089.
23) (3R)-3-Hydroxytetradecanoyl-[acyl-carrier protein] => trans-Tetradec-2-enoyl-[acp]. (3R)-3-Hydroxytetradecanoyl-[acyl-carrier protein] <=> trans-Tetradec-2-enoyl-[acp] + H2O (R04568, EC 4.2.1.59). Catalysed by 3-hydroxyacyl-[acyl-carrier-protein] dehydratase: Ccel_3097.
24) trans-Tetradec-2-enoyl-[acp] => Tetradecanoyl-[acp]. Tetradecanoyl-[acp] + NAD+ <=> trans-Tetradec-2-enoyl-[acp] + NADH + H+ (R04966, EC 1.3.1.9). Catalysed by enoyl-[acyl-carrier protein] reductase / trans-2-enoyl-CoA reductase (NAD+): Ccel_2273.
25) Tetradecanoyl-[acp] + Malonyl-[acyl-carrier protein] => 3-Oxohexadecanoyl-[acp]. Tetradecanoyl-[acp] + Malonyl-[acyl-carrier protein] <=> 3-Oxohexadecanoyl-[acp] + CO2 + Acyl-carrier protein (R04968, EC 2.3.1.179). Catalysed by 3-oxoacyl-[acyl-carrier-protein] synthase II: Ccel_0686, Ccel_0866, Ccel_0867, Ccel_0868.
26) 3-Oxohexadecanoyl-[acp] => (3R)-3-Hydroxypalmitoyl-[acyl-carrier protein]. (3R)-3-Hydroxypalmitoyl-[acyl-carrier protein] + NADP+ <=> 3-Oxohexadecanoyl-[acp] + NADPH + H+ (R04543, EC 1.1.1.100). Catalysed by 3-oxoacyl-[acyl-carrier protein] reductase: Ccel_0684, Ccel_0872, Ccel_0911, Ccel_2089.
27) (3R)-3-Hydroxypalmitoyl-[acyl-carrier protein] => trans-Hexadec-2-enoyl-[acp]. (3R)-3-Hydroxypalmitoyl-[acyl-carrier protein] <=> trans-Hexadec-2-enoyl-[acp] + H2O (R04544, EC 4.2.1.59). Catalysed by 3-hydroxyacyl-[acyl-carrier-protein] dehydratase: Ccel_3097.
28) trans-Hexadec-2-enoyl-[acp] => Hexadecanoyl-[acp]. Hexadecanoyl-[acp] + NAD+ <=> trans-Hexadec-2-enoyl-[acp] + NADH + H+ (R04969, EC 1.3.1.9). Catalysed by enoyl-[acyl-carrier protein] reductase / trans-2-enoyl-CoA reductase (NAD+): Ccel_2273.

Fatty acid biosynthesis, initiation (module M00082, complete in this genome):
1) Acetyl-CoA => Malonyl-CoA. ATP + Acetyl-CoA + HCO3- <=> ADP + Orthophosphate + Malonyl-CoA (R00742, EC 6.4.1.2). Catalysed by acetyl-CoA carboxylase, biotin carboxylase subunit: Ccel_0934; acetyl-CoA carboxylase carboxyl transferase subunit alpha: Ccel_0936; acetyl-CoA carboxylase carboxyl transferase subunit beta: Ccel_0935; acetyl-CoA carboxylase biotin carboxyl carrier protein: Ccel_0933.
2) Malonyl-CoA => Malonyl-[acyl-carrier protein]. Malonyl-CoA + Acyl-carrier protein <=> CoA + Malonyl-[acyl-carrier protein] (R01626, EC 2.3.1.39). Catalysed by [acyl-carrier-protein] S-malonyltransferase: Ccel_0683, Ccel_0975, Ccel_2328, Ccel_2380.
3) From the substrate of step 1: Acetyl-CoA => Acetyl-[acyl-carrier protein]. Reaction R01624. No gene is listed for this step.
4) Acetyl-[acyl-carrier protein] + Malonyl-[acyl-carrier protein] => Acetoacetyl-[acp]. Reaction R04355 (Ccel_0686, Ccel_0866, Ccel_0867, Ccel_0868), as in step 1 of module M00083.
* Alternative to steps 3-4: Acetyl-CoA + Malonyl-[acyl-carrier protein] => Acetoacetyl-[acp]. Acetyl-CoA + Malonyl-[acyl-carrier protein] <=> Acetoacetyl-[acp] + CoA + CO2 (R10707, EC 2.3.1.180). Catalysed by 3-oxoacyl-[acyl-carrier-protein] synthase III: Ccel_0682, Ccel_1215, Ccel_2885, Ccel_2887.

Further reactions:
* Hexadecanoic acid => Palmitoyl-CoA. ATP + Hexadecanoic acid + CoA <=> AMP + Palmitoyl-CoA + Diphosphate (R01280, EC 6.2.1.3). Catalysed by long-chain-fatty-acid---CoA ligase: Ccel_0896, Ccel_1369, Ccel_1626, Ccel_2472, Ccel_3252.
* Hexadecanoyl-[acp] => 3-Oxostearoyl-[acp]. Hexadecanoyl-[acp] + Malonyl-[acyl-carrier protein] <=> 3-Oxostearoyl-[acp] + Acyl-carrier protein + CO2 (R07762, EC 2.3.1.179). Catalysed by 3-oxoacyl-[acyl-carrier-protein] synthase II: Ccel_0686, Ccel_0866, Ccel_0867, Ccel_0868.
* 3-Oxostearoyl-[acp] => (3R)-3-Hydroxyoctadecanoyl-[acyl-carrier protein]. 3-Oxostearoyl-[acp] + NADPH + H+ <=> (3R)-3-Hydroxyoctadecanoyl-[acyl-carrier protein] + NADP+ (R07763, EC 1.1.1.100). Catalysed by 3-oxoacyl-[acyl-carrier protein] reductase: Ccel_0684, Ccel_0872, Ccel_0911, Ccel_2089.
* (3R)-3-Hydroxyoctadecanoyl-[acyl-carrier protein] => (2E)-Octadecenoyl-[acp]. (3R)-3-Hydroxyoctadecanoyl-[acyl-carrier protein] <=> (2E)-Octadecenoyl-[acp] + H2O (R07764, EC 2.3.1.-, 4.2.1.-). Catalysed by 3-hydroxyacyl-[acyl-carrier-protein] dehydratase: Ccel_3097.

Modules complete in this genome:
* beta-Oxidation, acyl-CoA synthesis (M00086)
* Fatty acid biosynthesis, initiation (M00082)
* Fatty acid biosynthesis, elongation (M00083)
